Alternate carbon metabolism in Saccharomyces cerevisiae S288C
Subsystem of The Consensus Genome-Scale Metabolic Model of Yeast (SchubertP/DeleteriousGenes), a genome-scale metabolic model of Saccharomyces cerevisiae S288C. It holds 17 reactions and 12 genes.

1. 2-Deoxy-D-glucose 6-phosphate phosphohydrolase (2DOXG6PP), EC 3.1.3.68
   H2O + 2-deoxy-D-glucose 6-phosphate ⇌ phosphate + 2-deoxy-D-glucose  (cytoplasm)
   Genes: DOG2 or DOG1

2. Probable amidase (EC 3.5.1.4) (AMID5)
   ammonium + Acrylic acid ⇌ H2O + Acrylamide  (cytoplasm)
   Genes: AMD2

3. D-arabinose 1-dehydrogenase (NAD) (ARAB1D1), EC 1.1.1.116
   D-arabinose + NAD → D-arabinono-1,4-lactone + H+ + NADH  (cytoplasm)
   Genes: ARA2
   Evidence: PMID 17097644

4. D-arabinono-1,4-lactone oxidase (r_0319), EC 1.1.3.37
   D-arabinono-1,4-lactone + oxygen → dehydro-D-arabinono-1,4-lactone + H+ + hydrogen peroxide  (cytoplasm)
   Genes: ALO1
   Evidence: PMID 10508108

5. S-formylglutathione hydralase (SFGTHi), EC 3.1.2.12
   H2O + S-formylglutathione → formate + glutathione + H+  (cytoplasm)
   Genes: YJL068C

6. urea hydro-lyase (cyanamide-forming) (r_4210), EC 4.2.1.69
   Urea ⇌ H2O + Cyanamide  (cytoplasm)
   Genes: DDI3 or DDI2

7. 4-nitrophenyl phosphate phosphohydrolase (r_4220), EC 3.1.3.41
   H2O + 4-nitrophenyl phosphate ⇌ H+ + phosphate + 4-nitrophenol  (cytoplasm)
   Genes: PHO13

8. Fatty aldehyde dehydrogenase HFD1 (EC 1.2.1.3) (r_4303)
   H2O + NAD + trans-3-Chloroallyl aldehyde ⇌ 2 H+ + NADH + trans-3-Chloroacrylic acid  (cytoplasm)
   Genes: HFD1

9. Fatty aldehyde dehydrogenase HFD1 (EC 1.2.1.3) (r_4304)
   H2O + NAD + cis-3-Chloroallyl aldehyde ⇌ 2 H+ + NADH + cis-3-Chloroacrylic acid  (cytoplasm)
   Genes: HFD1

10. Chloroacetaldehyde:NAD+ oxidoreductase (r_4305), EC 1.2.1.3
   H2O + NAD + Chloroacetaldehyde ⇌ 2 H+ + NADH + Chloroacetic acid  (cytoplasm)
   Genes: HFD1

11. Aldehyde:NAD+ oxidoreductase (r_4306), EC 1.2.1.3
   H2O + NAD + Perillyl aldehyde ⇌ 2 H+ + NADH + Perillic acid  (cytoplasm)
   Genes: HFD1

12. beta-glucosidase (methyl-alpha-D-glucoside) (r_4390), EC 3.2.1.21
   H2O + methyl alpha-D-glucopyranoside ⇌ D-glucose + methanol  (cytoplasm)

13. arabinose reductase (D-arabinose) (r_4491)
   D-arabinose + H+ + NADPH → NADP(+) + D-arabinitol  (cytoplasm)

14. D-arabinose 1-dehydrogenase (NADP) (ARAB1D2), EC 1.1.1.117
   D-arabinose + NADP(+) → D-arabinono-1,4-lactone + H+ + NADPH  (cytoplasm)
   Genes: ARA1

15. Carboxylic ester hydrolases (r_4569), EC 3.1.1.-, 3.1.1.2
   acetate + H+ + Hydroquinone → H2O + 4-hydroxyphenyl acetate  (cytoplasm)

16. 3-oxopropanoate carboxy-lyase (r_4575), EC 4.1.1.-, 4.2.1.155
   H+ + 3-oxopropanoate → acetaldehyde + CO2  (cytoplasm)

17. D-ribulokinase (r_4757), EC 2.7.1.47
   ATP + D-ribulose ⇌ ADP + D-ribulose 5-phosphate + H+  (cytoplasm)
   Genes: YDR109C

Genes: DOG2, DOG1, AMD2, ARA2, ARA1, YJL068C, ALO1, DDI3, DDI2, PHO13, HFD1, YDR109C